# Benzoate degradation - Bacillus sp. B25(2016b)
KEGG pathway babz00362
Organism: Bacillus sp. B25(2016b) (Prokaryotes > Bacteria > Bacilli > Bacillus)
Genes are placed on KEGG's reference pathway by orthology. The organism may not use every step.
Only part of this genome's gene assignments is listed here.
Class: Metabolism > Xenobiotics biodegradation and metabolism

Reactions
* Catechol => 2-Hydroxymuconate semialdehyde. Catechol + Oxygen <=> 2-Hydroxymuconate semialdehyde (R00816, EC 1.13.11.2). Catalysed by catechol 2,3-dioxygenase: BAQ53_20320.
* 3-Sulfocatechol => 2-Hydroxymuconate. 3-Sulfocatechol + Oxygen + H2O <=> 2-Hydroxymuconate + Sulfite (R07795, EC 1.13.11.2). Catalysed by catechol 2,3-dioxygenase: BAQ53_20320.
